A KEGG organism pathway
Organism: Neisseria mucosa ATCC 19696 (Prokaryotes > Bacteria > Betaproteobacteria > Neisseria)
The steps and any description are KEGG's general ones. This genome's genes are matched to them by orthology.

Reaction sequence 1 (genes listed for only part of it)
Step 1: Acetyl-CoA + Oxaloacetate <=> Citrate. Citrate + CoA <=> Acetyl-CoA + H2O + Oxaloacetate (R00351, EC 2.3.3.1, 2.3.3.5). Catalysed by citrate synthase: gltA (NM96_06950); 2-methylcitrate synthase: NM96_13335.
Step 2: Citrate <=> cis-Aconitate. Citrate <=> cis-Aconitate + H2O (R01325, EC 4.2.1.3). Catalysed by aconitate hydratase 2 / 2-methylisocitrate dehydratase: acnB (NM96_01525).
Step 3: cis-Aconitate <=> Isocitrate. Isocitrate <=> cis-Aconitate + H2O (R01900, EC 4.2.1.3). Catalysed by aconitate hydratase 2 / 2-methylisocitrate dehydratase: acnB.
Step 4: Isocitrate => Glyoxylate. Reaction R00479. No gene is listed for this step.
Step 5: Acetyl-CoA + Glyoxylate => (S)-Malate. Reaction R00472 or R00473 then R10612. No gene is listed for this step.
Step 6: (S)-Malate <=> Oxaloacetate. (S)-Malate + NAD+ <=> Oxaloacetate + NADH + H+ (R00342, EC 1.1.1.37). Catalysed by malate dehydrogenase: NM96_05755.

Further reactions
  2-Phosphoglycolate => Glycolate. 2-Phosphoglycolate + H2O <=> Glycolate + Orthophosphate (R01334, EC 3.1.3.18). Catalysed by phosphoglycolate phosphatase: NM96_08030, NM96_12690.
  Hydrogen peroxide => Oxygen. 2 Hydrogen peroxide <=> Oxygen + 2 H2O (R00009, EC 1.11.1.6). Catalysed by catalase: NM96_08495.
  Glycine => L-Serine. 5,10-Methylenetetrahydrofolate + Glycine + H2O <=> Tetrahydrofolate + L-Serine (R00945, EC 2.1.2.1). Catalysed by glycine hydroxymethyltransferase: glyA (NM96_06175).
  Hydroxypyruvate => D-Glycerate. D-Glycerate + NAD+ <=> Hydroxypyruvate + NADH + H+ (R01388, EC 1.1.1.29). Catalysed by glycerate dehydrogenase: NM96_11420.
  Glycine => Ammonia. Glycine + Tetrahydrofolate + NAD+ <=> 5,10-Methylenetetrahydrofolate + Ammonia + CO2 + NADH + H+ (R01221, EC 1.4.1.27). Catalysed by glycine cleavage system P protein (glycine dehydrogenase): gcvP (NM96_01115); dihydrolipoyl dehydrogenase: lpdA (NM96_04030), lpdA (NM96_06930), NM96_08060; glycine cleavage system T protein (aminomethyltransferase): gcvT (NM96_01100); glycine cleavage system H protein: gcvH (NM96_01105).
  Glycolaldehyde <=> Glycolate. Glycolaldehyde + NAD+ + H2O <=> Glycolate + NADH + H+ (R01333, EC 1.2.1.21). Catalysed by lactaldehyde dehydrogenase / glycolaldehyde dehydrogenase: NM96_10710.
  Glycolate <=> Glyoxylate. Glycolate + NAD+ <=> Glyoxylate + NADH + H+ (R00717, EC 1.1.1.29). Catalysed by glycerate dehydrogenase: NM96_11420.
  L-Glutamate => L-Glutamine. ATP + L-Glutamate + Ammonia <=> ADP + Orthophosphate + L-Glutamine (R00253, EC 6.3.1.2). Catalysed by glutamine synthetase: glnA (NM96_08195).
  4-Hydroxy-2-oxoglutarate <=> Pyruvate + Glyoxylate (R00470, EC 4.1.3.42). Catalysed by 2-dehydro-3-deoxyphosphogluconate aldolase / (4S)-4-hydroxy-2-oxoglutarate aldolase: NM96_08240.

This pathway is Glyoxylate and dicarboxylate metabolism - Neisseria mucosa ATCC 19696.
KEGG pathway nmj00630
Class: Metabolism > Carbohydrate metabolism

Modules complete in this genome
  Glycine cleavage system (M00621)
